Pathway: Pantothenate and CoA biosynthesis - Sphingopyxis sp. BSN-002
KEGG pathway spbs00770
Organism: Sphingopyxis sp. BSN-002 (Prokaryotes > Bacteria > Alphaproteobacteria > Sphingopyxis)
The steps and any description are KEGG's general ones. This genome's genes are matched to them by orthology.
Class: Metabolism > Metabolism of cofactors and vitamins

Coenzyme A biosynthesis, pantothenate => CoA (module M00120, complete in this genome)
(1) Pantothenate => D-4'-Phosphopantothenate. ATP + Pantothenate <=> ADP + D-4'-Phosphopantothenate (R03018, EC 2.7.1.33). Catalysed by type III pantothenate kinase: L7H23_00960.
(2) D-4'-Phosphopantothenate => (R)-4'-Phosphopantothenoyl-L-cysteine. CTP + D-4'-Phosphopantothenate + L-Cysteine <=> CMP + Diphosphate + (R)-4'-Phosphopantothenoyl-L-cysteine (R04231, EC 6.3.2.5). Catalysed by phosphopantothenoylcysteine decarboxylase / phosphopantothenate---cysteine ligase: coaBC (L7H23_09230).
(3) (R)-4'-Phosphopantothenoyl-L-cysteine => Pantetheine 4'-phosphate. (R)-4'-Phosphopantothenoyl-L-cysteine <=> Pantetheine 4'-phosphate + CO2 (R03269, EC 4.1.1.36). Catalysed by phosphopantothenoylcysteine decarboxylase / phosphopantothenate---cysteine ligase: coaBC.
(4) Pantetheine 4'-phosphate <=> Dephospho-CoA. ATP + Pantetheine 4'-phosphate <=> Diphosphate + Dephospho-CoA (R03035, EC 2.7.7.3). Catalysed by pantetheine-phosphate adenylyltransferase: coaD (L7H23_07240).
(5) Dephospho-CoA => CoA. ATP + Dephospho-CoA <=> ADP + CoA (R00130, EC 2.7.1.24). Catalysed by dephospho-CoA kinase: coaE (L7H23_10625).

Pantothenate biosynthesis, valine/L-aspartate => pantothenate (module M00119, partly present)
(1) L-Valine <=> 3-Methyl-2-oxobutanoic acid. L-Valine + 2-Oxoglutarate <=> 3-Methyl-2-oxobutanoic acid + L-Glutamate (R01214, EC 2.6.1.42). Catalysed by branched-chain amino acid aminotransferase: L7H23_02295, L7H23_06980.
(2) 3-Methyl-2-oxobutanoic acid => 2-Dehydropantoate. 5,10-Methylenetetrahydrofolate + 3-Methyl-2-oxobutanoic acid + H2O <=> Tetrahydrofolate + 2-Dehydropantoate (R01226, EC 2.1.2.11). Catalysed by 3-methyl-2-oxobutanoate hydroxymethyltransferase: panB (L7H23_07325).
(3) 2-Dehydropantoate <=> (R)-Pantoate. Reaction R02472. No gene is listed for this step.
(4) New starting compound: L-Aspartate => beta-Alanine. Reaction R00489. No gene is listed for this step.
(5) (R)-Pantoate + beta-Alanine => Pantothenate. ATP + (R)-Pantoate + beta-Alanine <=> AMP + Diphosphate + Pantothenate (R02473, EC 6.3.2.1). Catalysed by pantoate--beta-alanine ligase: panC (L7H23_10230).

Further reactions
- 3-Aminopropanal => beta-Alanine. 3-Aminopropanal + NAD+ + H2O <=> beta-Alanine + NADH + H+ (R00904, EC 1.2.1.3). Catalysed by aldehyde dehydrogenase (NAD+): L7H23_13430.
- Pantetheine 4'-phosphate <=> Dephospho-CoA. Dephospho-CoA + H2O <=> Pantetheine 4'-phosphate + AMP (R03036, EC 3.6.1.9). Catalysed by nucleoside triphosphate diphosphatase: mazG (L7H23_01465).
- CoA + Apo-[acyl-carrier protein] => Acyl-carrier protein + Adenosine 3',5'-bisphosphate. CoA + Apo-[acyl-carrier protein] <=> Adenosine 3',5'-bisphosphate + Acyl-carrier protein (R01625, EC 2.7.8.7). Catalysed by holo-[acyl-carrier protein] synthase: acpS (L7H23_17080).
- Pyruvate => (S)-2-Acetolactate. (S)-2-Acetolactate + CO2 <=> 2 Pyruvate (R00226, EC 2.2.1.6). Catalysed by acetolactate synthase I/II/III large subunit: L7H23_04580, L7H23_05245; acetolactate synthase I/III small subunit: ilvN (L7H23_04590).
- (S)-2-Acetolactate => (R)-2,3-Dihydroxy-3-methylbutanoate. (R)-2,3-Dihydroxy-3-methylbutanoate + NADP+ <=> (S)-2-Acetolactate + NADPH + H+ (R04439, EC 1.1.1.86). Catalysed by ketol-acid reductoisomerase: ilvC (L7H23_04600).
- (R)-2,3-Dihydroxy-3-methylbutanoate => 3-Methyl-2-oxobutanoic acid. (R)-2,3-Dihydroxy-3-methylbutanoate <=> 3-Methyl-2-oxobutanoic acid + H2O (R04441, EC 4.2.1.9). Catalysed by dihydroxy-acid dehydratase: ilvD (L7H23_02635).
- Pantetheine => Pantetheine 4'-phosphate. ATP + Pantetheine <=> ADP + Pantetheine 4'-phosphate (R02971, EC 2.7.1.33). Catalysed by type III pantothenate kinase: L7H23_00960.
- N-((R)-Pantothenoyl)-L-cysteine => (R)-4'-Phosphopantothenoyl-L-cysteine. ATP + N-((R)-Pantothenoyl)-L-cysteine <=> ADP + (R)-4'-Phosphopantothenoyl-L-cysteine (R04391, EC 2.7.1.33). Catalysed by type III pantothenate kinase: L7H23_00960.

Modules complete in this genome
- Valine/isoleucine biosynthesis, pyruvate => valine / 2-oxobutanoate => isoleucine (M00019)
- Coenzyme A biosynthesis, pantothenate => CoA (M00120)
